# Nitrotoluene degradation - Sphingopyxis sp. YF1
KEGG pathway spyf00633
Organism: Sphingopyxis sp. YF1 (Prokaryotes > Bacteria > Alphaproteobacteria > Sphingopyxis)
Derived from the reference map by orthology, which does not show that the pathway is active here.
Class: Metabolism > Xenobiotics biodegradation and metabolism

Reactions
  Trinitrotoluene => 4-Hydroxylamino-2,6-dinitrotoluene. Trinitrotoluene + 2 NADPH + 2 H+ <=> 4-Hydroxylamino-2,6-dinitrotoluene + 2 NADP+ + H2O (R08014, EC 1.-.-.-). Catalysed by N-ethylmaleimide reductase: EAO27_17160.
  Trinitrotoluene => 4-Hydroxylamino-2,6-dinitrotoluene. Trinitrotoluene + 2 NADH + 2 H+ <=> 4-Hydroxylamino-2,6-dinitrotoluene + 2 NAD+ + H2O (R08017, EC 1.-.-.-). Catalysed by N-ethylmaleimide reductase: EAO27_17160.
  Trinitrotoluene => 2-Hydroxylamino-4,6-dinitrotoluene. Trinitrotoluene + 2 NADH + 2 H+ <=> 2-Hydroxylamino-4,6-dinitrotoluene + 2 NAD+ + H2O (R08042, EC 1.-.-.-). Catalysed by N-ethylmaleimide reductase: EAO27_17160.
